L-valine biosynthesis in Bifidobacterium longum NCC2705
Subsystem of Generated by homology with MetaCyc database (JunGeng/Microbiota-D3), a genome-scale metabolic model of Bifidobacterium longum NCC2705. It holds 3 reactions and 5 genes.

1. pyruvate:pyruvate acetaldehydetransferase (decarboxylating);alpha-acetolactate synthase;(S)-2-acetolactate synthase (ACETOLACTSYN-RXN), EC 2.2.1.6
   H+ + 2 pyruvate => (S)-2-acetolactate + CO2  (system)
   Genes: NP_695500.1 or NP_695501.1

2. (R)-2,3-dihydroxy-3-methylbutanoate isomeroreductase;(2R)-2,3-dihydroxy-3-methylbutanoate:NADP+ oxidoreductase (isomerizing) (ACETOLACTREDUCTOISOM-RXN), EC 1.1.1.86
   (S)-2-acetolactate + NADPH + H+ => (2R)-2,3-dihydroxy-3-methylbutanoate + NADP+  (system)
   Genes: NP_695721.1 or NP_695722.1

3. 2,3-dihydroxy-isovalerate dehydratase;(R)-2,3-dihydroxy-3-methylbutanoate dehydratase (DIHYDROXYISOVALDEHYDRAT-RXN), EC 4.2.1.9
   (2R)-2,3-dihydroxy-3-methylbutanoate => 3-methyl-2-oxobutanoate + H2O  (system)
   Genes: NP_696935.1